A KEGG organism pathway
Organism: Aeromonas rivuli (Prokaryotes > Bacteria > other Gammaproteobacteria > Aeromonas)
Projected from a reference pathway through KEGG orthologs, so not all of it need apply to this organism.

Reaction sequence 1
1. Sulfate => Adenylyl sulfate. ATP + Sulfate <=> Diphosphate + Adenylyl sulfate (R00529, EC 2.7.7.4). Catalysed by sulfate adenylyltransferase subunit 1: cysN (KYK33_03975); sulfate adenylyltransferase subunit 2: cysD (KYK33_03970).
2. Adenylyl sulfate => 3'-Phosphoadenylyl sulfate. ATP + Adenylyl sulfate <=> ADP + 3'-Phosphoadenylyl sulfate (R00509, EC 2.7.1.25). Catalysed by adenylylsulfate kinase: cysC (KYK33_03985).
3. 3'-Phosphoadenylyl sulfate => Sulfite. Thioredoxin + 3'-Phosphoadenylyl sulfate <=> Thioredoxin disulfide + Sulfite + Adenosine 3',5'-bisphosphate (R02021, EC 1.8.4.8). Catalysed by phosphoadenosine phosphosulfate reductase: KYK33_16005.
4. Sulfite => Hydrogen sulfide. Hydrogen sulfide + 3 NADP+ + 3 H2O <=> Sulfite + 3 NADPH + 3 H+ (R00858, EC 1.8.1.2). Catalysed by sulfite reductase (NADPH) flavoprotein alpha-component: KYK33_15995; sulfite reductase (NADPH) hemoprotein beta-component: cysI (KYK33_16000).

Further reactions
* Thiosulfate => Tetrathionate. 2 Thiosulfate + 2 Ferricytochrome c <=> Tetrathionate + 2 Ferrocytochrome c (R00029, EC 1.8.2.2). Catalysed by thiosulfate dehydrogenase: KYK33_18765.
* Hydrogen sulfide => L-Cysteine. O-Acetyl-L-serine + Hydrogen sulfide <=> L-Cysteine + Acetate (R00897, EC 2.5.1.47). Catalysed by cysteine synthase: cysK (KYK33_06625).
* Links Tetrathionate and Thiosulfate. Tetrathionate + 2 e- <=> 2 Thiosulfate (R10150). Catalysed by tetrathionate reductase subunit A: ttrA (KYK33_15890); tetrathionate reductase subunit B: KYK33_15900; tetrathionate reductase subunit C: nrfD (KYK33_15895).

Name of this pathway: Sulfur cycle - Aeromonas rivuli
KEGG pathway ariv01320
Class: Pathway map

Modules complete in this genome
* Cysteine biosynthesis, serine => cysteine (M00021)
* Assimilatory sulfate reduction, sulfate => H2S (M00176)
